KBase model GCF_000021985.1: Carotenoid biosynthesis
Organism: Thioalkalivibrio sulfidiphilus HL-EbGr7
3 reactions and 1 gene.
The model file names no subsystems; reactions are grouped by the subsystem or pathway that their identifiers have in BiGG, VMH, KEGG or MetaCyc, so a group may be only a fragment of its pathway.

- 2 Geranylgeranyl diphosphate => PPi + H+ + Prephytoene diphosphate in the cytosol. Geranylgeranyl-diphosphate:geranylgeranyl-diphosphate geranylgeranyltransferase (EC 2.5.1.32, 2.5.1.99), encoded by TGR7_RS07645.
- Prephytoene diphosphate => PPi + H+ + 15-cis-Phytoene in the cytosol. prephytoene diphosphate:geranylgeranyl-diphosphate geranylgeranyltransferase (EC 2.5.1.32), encoded by TGR7_RS07645.
- Prephytoene diphosphate => PPi + H+ + Phytoene in the cytosol. prephytoene diphosphate:geranylgeranyl-diphosphate geranylgeranyltransferase (EC 2.5.1.32), encoded by TGR7_RS07645.